One subsystem of iEco1712_pan (laurashub/BMI206IndividualProject), a genome-scale metabolic model of an organism or community that the file does not name: 3 reactions and 6 genes.

- 3-oxoadipate + Succinyl-CoA <-> 3-oxoadipyl-CoA + Succinate in the cytosol. 3-oxoacid CoA-transferase, encoded by ADO17d8 and ADO17dc.
- NAD+ + (R)-3-hydroxybutanoate <-> Acetoacetate + H+ + NADH in the cytosol. D-beta-hydroxybutyrate dehydrogenase, encoded by ADO17dd.
- 2 H+ + Thiosulfate -> thiosulfite in the cytosol. thiosulfate reductase, encoded by ABU17965 and ABU17967 and ABU1796b.

Subsystem: Alternate Carbon